AGORA2 Escherichia coli KTE88, a genome-scale metabolic model of Escherichia coli KTE88: subsystems with one or two reactions

- (Hydroxymethylphenyl)succinyl-CoA + Nicotinamide adenine dinucleotide <-> Benzoylsuccinyl-CoA + proton + Nicotinamide adenine dinucleotide - reduced in the cytosol. (3S)-3-Hydroxyacyl-CoA:NAD+ oxidoreductase, encoded by WGS_RS12410 or WGS_RS04700.
- 4-Methylmuconolactone <-> 3-Methylmuconolactone in the cytosol. 4-Carboxymethyl-4-methylbut-2-en-1,4-olide methylmutase, encoded by WP_001298348.1.
Subsystem: Toluene degradation

- 3-hydroxypropanoyl-CoA(4-) <-> Water + acryloyl-CoA(4-) in the cytosol. 3-Hydroxypropionyl-CoA hydro-lyase, encoded by (WGS_RS12410 or WGS_RS04700 or WP_001519183.1) or (WP_001069452.1 or WGS_RS15070).
Subsystem: Carbon fixation pathways in prokaryotes

- 2-Aminobut-2-enoate + Water <-> 2-Oxobutanoate + Ammonium in the cytosol. 2-Aminobut-2-enoate aminohydrolase (spontaneous), encoded by WGS_RS14745.
Subsystem: Glycine, serine and threonine metabolism

- Acyl coenzyme A + 1-Alkenylglycerophosphocholine <-> Choline plasmalogen + Coenzyme A + proton in the cytosol. Acyl-CoA:1-O-alk-1-enyl-glycero-3-phosphocholine 2-O-acyltransferase, encoded by WP_001213847.1.
Subsystem: Ether lipid metabolism

- Biuret + Water <-> Allophanate + Ammonium in the cytosol. biuret amidohydrolase, encoded by WP_000114984.1 or WGS_RS07580.
- Biuret + Water + proton <-> Carbon dioxide + Ammonium + Urea in the cytosol. Biuret amidohydrolase, encoded by WP_000114984.1 or WGS_RS07580.
Subsystem: Atrazine degradation

- Benzamide [extracellular space] <-> Benzamide [periplasm]. Benzamide diffusion extracellular to periplasm, no gene assigned.
Subsystem: Transport, extracellular

- (3S)-Citryl-CoA <-> Acetyl-CoA + proton + Oxaloacetate in the cytosol. (3S)-citryl-CoA oxaloacetate-lyase (acetyl-CoA-forming), encoded by WGS_RS18425 or WP_000478690.1.
Subsystem: C5-branched dibasic acid metabolism

- 2 Ferrocytochrome C + Hydrogen peroxide + 2 proton -> 2 Ferricytochrome c + 2 Water in the cytosol. Cytochrome c peroxidase (EC 1.11.1.5), encoded by WP_000784837.1.
- Water + Diphosphate -> proton + 2 hydrogenphosphate in the cytosol. Inorganic Diphosphatase (EC 3.6.1.1), encoded by WGS_RS02695 or WP_000055070.1.
Subsystem: Oxidative phosphorylation

- Water + Isochorismate -> 2,3-Dihydro-2,3-dihydroxybenzoate + Pyruvate in the cytosol. isochorismatase (EC 3.3.2.1), encoded by WGS_RS20785 or (WGS_RS04810 or WP_000997102.1).
- 2,3-Dihydro-2,3-dihydroxybenzoate + Nicotinamide adenine dinucleotide <-> 2,3-Dihydroxybenzoate + proton + Nicotinamide adenine dinucleotide - reduced in the cytosol. 2,3-dihydro-2,3-dihydroxybenzoate dehydrogenase (EC 1.3.1.28), encoded by WGS_RS20780.
Subsystem: Biosynthesis of siderophore group nonribosomal peptides

- 2,3-Dimethylmalate <-> Propionate + Pyruvate in the cytosol. 2,3-Dimethylmalate pyruvate-lyase, encoded by WP_000639997.1.
Subsystem: Nicotine degradation

- 2-Oxoglutarate + Gibberellin A9 + O2 <-> Carbon dioxide + Gibberellin A4 + Succinate in the cytosol. (Gibberellin-9),2-oxoglutarate:oxygen oxidoreductase (3beta-hydroxylating), encoded by WP_000004064.1.
- 2-Oxoglutarate + Gibberellin 20 + O2 -> Carbon dioxide + Gibberellin 1 + Succinate in the cytosol. (Gibberellin-20),2-oxoglutarate:oxygen oxidoreductase (3beta-hydroxylating), encoded by WP_000004064.1.
Subsystem: Diterpenoid biosynthesis

- Water + Lactulose -> D-Fructose + D-Galactose in the cytosol. B-galactosidase (Lactulose), encoded by 1169366.3.203_12.peg.
Subsystem: Heparan sulfate degradation

- L-Glutamyl-tRNA(Glu) + proton + Nicotinamide adenine dinucleotide phosphate - reduced -> L-Glutamate 1-semialdehyde + Nicotinamide adenine dinucleotide phosphate + tRNA (Glu) in the cytosol. glutamyl-tRNA reductase (EC 1.2.1.70), encoded by WP_001313766.1 or WGS_RS17870.
- ATP + L-glutamate + tRNA (Glu) -> AMP + L-Glutamyl-tRNA(Glu) + Diphosphate in the cytosol. Glutamyl-tRNA synthetase (EC 6.1.1.17), encoded by WGS_RS12205.
Subsystem: tRNA Charging

- gibberellin A1(1-) + Water -> GA2 + D-Galactose in the cytosol. Beta-Galactosidase (EC 3.2.1.23), encoded by WGS_RS22050.
Subsystem: Glycosphingolipid metabolism

- 5(S)-HPETE(1-) + 2 Reduced glutathione -> 5(S)-HETE + Oxidized glutathione + Water in the cytosol. Glutathione Peroxidase (EC 1.11.1.9), encoded by WP_001154183.1 or WGS_RS15710.
Subsystem: Arachidonic acid metabolism

- 3a,7a-Dihydroxy-5b-24-oxocholestanoyl-CoA + Coenzyme A -> chenodeoxycholoyl coenzyme a + Propanoyl-CoA in the cytosol. Propanoyl Coenzyme A C-Acyltransferase cytosolic, encoded by WGS_RS22060 or WP_001350210.1.
- Nicotinamide adenine dinucleotide + 5beta-cholestane-3alpha,7alpha,26-triol <-> proton + Nicotinamide adenine dinucleotide - reduced + 3alpha,7alpha-dihydroxy-5beta-cholestan-26-al in the cytosol. Alcohol Dehydrogenase Bile Acid Biosynthesis, encoded by WGS_RS17720 or WGS_RS02495 or WGS_RS06040 or WGS_RS22110 or WP_000737378.1 or WP_000234751.1 or WP_001519241.1 or WGS_RS20400 or WGS_RS16850 or WGS_RS04560 or WP_001058819.1.
Subsystem: Bile acid synthesis

- Protein serine <-> [Protein]-D-serine in the cytosol. [Protein]-L-serine epimerase, encoded by WP_001312258.1 or WGS_RS04085.
- ATP + Protein histidine -> ADP + proton + Protein N-pros-phosphohistidine in the cytosol. ATP:protein-L-histidine N(pi)-phosphotransferase, encoded by WGS_RS12630 or WGS_RS08495 or WP_000095707.1.
Subsystem: Histone phosphorylation

- cis-2-Methyl-5-isopropylhexa-2,5-dienal + Water + Nicotinamide adenine dinucleotide <-> cis-2-Methyl-5-isopropylhexa-2,5-dienoic acid + 2 proton + Nicotinamide adenine dinucleotide - reduced in the cytosol. cis-2-Methyl-5-isopropylhexa-2,5-dienal dehydrogenase, encoded by WP_000799949.1 or WP_001289178.1 or WGS_RS06830.
- Water + Nicotinamide adenine dinucleotide + trans-2-Methyl-5-isopropylhexa-2,5-dienal <-> 2 proton + Nicotinamide adenine dinucleotide - reduced + trans-2-Methyl-5-isopropylhexa-2,5-dienoic acid in the cytosol. trans-2-Methyl-5-isopropylhexa-2,5-dienal dehydrogenase, encoded by WP_000799949.1 or WP_001289178.1 or WGS_RS06830.
Subsystem: Limonene and pinene degradation

- 2-Methylnaphthalene + Fumarate -> Naphthyl-2-methyl-succinic acid in the cytosol. Spore photoproduct lyase (EC 4.1.99.-), encoded by WP_001076989.1.
- Naphthyl-2-methyl-succinic acid + Succinyl-CoA <-> Naphthyl-2-methyl-succinyl-CoA + Succinate in the cytosol. Acetyl-CoA:acetoacetyl-CoA transferase, alpha subunit (EC 2.8.3.8) (EC 2.8.3.-), encoded by (WGS_RS12980 or WGS_RS15795) and (WGS_RS12985 or WGS_RS15795).
Subsystem: Naphthalene degradation

- Ornithine <-> D-ornithinium(1+) in the cytosol. Ornithine racemase, encoded by WGS_RS04700 or WGS_RS12410.
Subsystem: D-Arginine and D-ornithine metabolism

- (Z)-Phenylacetaldehyde oxime <-> Benzyl cyanide + Water in the cytosol. (Z)-phenylacetaldehyde-oxime hydro-lyase, encoded by WGS_RS03665 or WGS_RS17990.
Subsystem: Cyanoamino acid metabolism

- Water + pantetheine -> cysteaminium + (R)-Pantothenate in the cytosol. (R)-Pantetheine Amidohydrolase (EC 3.5.1.92), encoded by WP_000368525.1 or WGS_RS15560.
- N-[(R)-pantothenoyl]-L-cysteinate + ATP <-> N-((R)-4-Phosphopantothenoyl)-L-cysteine + ADP + proton in the cytosol. ATP:Pantothenate 4-Phosphotransferase (EC 2.7.1.33), encoded by WGS_RS04060.
Subsystem: CoA catabolism

- ATP + Lipoate <-> lipoyl-AMP(1-) + Diphosphate in the cytosol. RE1944 (EC 2.3.1.65), encoded by WGS_RS01620 or WGS_RS01625.
Subsystem: Lipoate metabolism

- Water + 1-phosphatidyl-1D-myo-inositol 3-phosphate(3-) <-> 1-phosphatidyl-1D-myo-inositol(1-) + hydrogenphosphate in the cytosol. RE3270C, encoded by WP_000106820.1.
Subsystem: Phosphatidylinositol phosphate metabolism

- 1,2-Dehydroreticulinium + Nicotinamide adenine dinucleotide phosphate - reduced <-> Nicotinamide adenine dinucleotide phosphate + (R)-Reticuline in the cytosol. (R)-reticuline:NADP+ oxidoreductase, encoded by WGS_RS06455.
- S-Adenosyl-L-methionine + Phospholipid olefinic fatty acid <-> S-Adenosyl-L-homocysteine + proton + Phospholipid methylene fatty acid in the cytosol. S-Adenosyl-L-methionine:unsaturated-phospholipid methyltransferase, encoded by WGS_RS04755.
Subsystem: Isoquinoline alkaloid biosynthesis

- Water + Sedoheptulose 1,7-bisphosphate -> hydrogenphosphate + Sedoheptulose 7-phosphate in the cytosol. Sedoheptulose 1,7-bisphosphate 1-phosphohydrolase, encoded by WGS_RS13950.
Subsystem: Carbon fixation in photosynthetic organisms